Leptolyngbya_sp.O-77 (paromita98/RECONSTRUCTION-OF-GENOME-SCALE-METABOLIC-MODEL): L-arginine biosynthesis II (acetyl cycle)
Organism: an organism or community that the file does not name
9 reactions and 7 genes.

1. hydrogen-carbonate:L-glutamine amido-ligase (ADP-forming, carbamate-phosphorylating) (rxn00414_c0), EC 6.3.5.5, 2.7.2.9
   H2O + 2 ATP + L-Glutamine + H2CO3 → Phosphate + 2 H+ + 2 ADP + L-Glutamate + Carbamoylphosphate  (cytosol)
   Genes: NZ_AP017367_1_1742172_1741045 and NZ_AP017367_1_739502_742768

2. Acetyl-CoA:L-glutamate N-acetyltransferase (rxn00192_c0), EC 2.3.1.1
   L-Glutamate + Acetyl-CoA → H+ + CoA + N-Acetyl-L-glutamate  (cytosol)
   Genes: NZ_AP017367_1_3055390_3054170

3. ATP:N-acetyl-L-glutamate 5-phosphotransferase (rxn01917_c0), EC 2.7.2.8
   ATP + N-Acetyl-L-glutamate ⇌ ADP + n-acetylglutamyl-phosphate  (cytosol)
   Genes: NZ_AP017367_1_2500164_2499328

4. N-acetyl-L-glutamate-5-semialdehyde:NADP+ 5-oxidoreductase (phosphrylating) (rxn02465_c0), EC 1.2.1.38
   Phosphate + NADP + 2-Acetamido-5-oxopentanoate ⇌ H+ + NADPH + n-acetylglutamyl-phosphate  (cytosol)
   Genes: NZ_AP017367_1_3372135_3373172

5. N2-Acetyl-L-ornithine:L-glutamate N-acetyltransferase (rxn01636_c0), EC 2.3.1.35
   L-Glutamate + N-Acetylornithine → N-Acetyl-L-glutamate + Ornithine  (cytosol)
   Genes: NZ_AP017367_1_3055390_3054170

6. Carbamoyl-phosphate:L-ornithine carbamoyltransferase (rxn01019_c0), EC 2.1.3.3
   Carbamoylphosphate + Ornithine → Phosphate + H+ + Citrulline  (cytosol)

7. L-Citrulline:L-aspartate ligase (AMP-forming) (rxn01434_c0), EC 6.3.4.5
   ATP + L-Aspartate + Citrulline → PPi + 2 H+ + AMP + L-Argininosuccinate  (cytosol)
   Genes: NZ_AP017367_1_1398239_1399429

8. 2-(Nomega-L-arginino)succinate arginine-lyase (fumarate-forming) (rxn00802_c0), EC 4.3.2.1
   L-Argininosuccinate ⇌ Fumarate + L-Arginine  (cytosol)
   Genes: NZ_AP017367_1_292109_293479

9. rxn07456 (rxn07456_c0), EC 6.3.5.5, 2.7.2.9
   NH3 + 2 ATP + H2CO3 → Phosphate + 2 H+ + 2 ADP + Carbamoylphosphate  (cytosol)
   Genes: NZ_AP017367_1_1742172_1741045 and NZ_AP017367_1_739502_742768

Genes: NZ_AP017367_1_3055390_3054170, NZ_AP017367_1_1742172_1741045, NZ_AP017367_1_739502_742768, NZ_AP017367_1_292109_293479, NZ_AP017367_1_1398239_1399429, NZ_AP017367_1_2500164_2499328, NZ_AP017367_1_3372135_3373172